Pentose and glucuronate interconversions in Enterococcus faecium TX0133B
Subsystem of AGORA2 Enterococcus faecium TX0133B, a genome-scale metabolic model of Enterococcus faecium TX0133B, version 2.01. It holds 27 reactions and 40 genes.

1. arabinose-5-phosphate isomerase (A5PISO), EC 5.3.1.13
   D-ribulose 5-phosphate(2-) <-> D-Arabinose 5-phosphate  (cytosol)
   Genes: HMPREF9526_RS01175

2. D-Arabinonate hydro-lyase (ABNTHL)
   D-Arabinonate <-> 2-Dehydro-3-deoxy-D-xylonate + Water  (cytosol)
   Genes: WP_002287570.1

3. L-arabinitol:NADP oxidoreductase (ABTOXy), EC 1.1.1.21
   L-arabinitol + Nicotinamide adenine dinucleotide phosphate <-> L-arabinose + proton + Nicotinamide adenine dinucleotide phosphate - reduced  (cytosol)
   Genes: HMPREF9526_RS11835

4. L-arabinose isomerase (ARAI), EC 5.3.1.4
   L-arabinose <-> L-Ribulose  (cytosol)
   Genes: (araA or HMPREF9526_RS04360) or (HMPREF9526_RS04725 or WP_002287262.1)

5. altronate hydrolase (ALTRH), EC 4.2.1.7
   D-Altronate -> 2-Dehydro-3-deoxy-D-gluconate + Water  (cytosol)
   Genes: E6A31_RS12030

6. 2-dehydro-3-deoxygluconokinase (DDGLK), EC 2.7.1.178, 2.7.1.45
   2-Dehydro-3-deoxy-D-gluconate + ATP -> 2-Dehydro-3-deoxy-D-gluconate 6-phosphate + ADP + proton  (cytosol)
   Genes: HMPREF9526_RS01180 or HMPREF9526_RS11880

7. 2-deoxy-D-gluconate 3-dehydrogenase (DGC3D2)
   2-Dehydro-3-deoxy-D-gluconate + Nicotinamide adenine dinucleotide <-> 2,5-Diketo-3-deoxy-D-gluconate + proton + Nicotinamide adenine dinucleotide - reduced  (cytosol)
   Genes: HMPREF9526_RS01170

8. 2-deoxy-D-gluconate 3-dehydrogenase (DOGDH)
   2-Deoxy-D-gluconate + Nicotinamide adenine dinucleotide <-> 3-Dehydro-2-deoxy-D-gluconate + proton + Nicotinamide adenine dinucleotide - reduced  (cytosol)
   Genes: HMPREF9526_RS01170

9. GDP-L-gulose-epimerase (GDPGE)
   GDP-L-gulose <-> GDP-L-galactose  (cytosol)
   Genes: HMPREF9526_RS12925 or WP_002302184.1

10. GDP-L-galactose phosphorylase (GDPGALP)
   hydrogenphosphate + GDP-L-galactose <-> D-galactopyranose 1-phosphate + GDP + proton  (cytosol)
   Genes: WP_002294414.1

11. D-Gluconate:NAD+ 5-oxidoreductase (GLCNOR)
   D-gluconate + Nicotinamide adenine dinucleotide <-> 5-Dehydro-D-gluconate + proton + Nicotinamide adenine dinucleotide - reduced  (cytosol)
   Genes: WP_002294167.1

12. D-Galactono-1,4-lactone hydroxyacylhydrolase (GLHAH)
   gamma-D-Galactonolactone + Water <-> D-Galactonate + proton  (cytosol)
   Genes: pth

13. ATP:D-galacturonate 1-phosphotransferase (GLRNTPT)
   ATP + D-Galacturonate <-> ADP + D-Galacturonate 1-phosphate  (cytosol)
   Genes: udk

14. glucuronate isomerase (D-glucuronate) (GUI1), EC 5.3.1.12
   D-glucuronate <-> D-Fructuronate  (cytosol)
   Genes: WP_002286000.1 or HMPREF9526_RS04020

15. Mannonate oxidoreductase (MANAO), EC 1.1.1.57
   D-Mannonate + Nicotinamide adenine dinucleotide <-> D-Fructuronate + proton + Nicotinamide adenine dinucleotide - reduced  (cytosol)
   Genes: HMPREF9526_RS04655

16. glucuronate isomerase (D-galacturonate) (GUI2), EC 5.3.1.12
   D-Galacturonate <-> D-Tagaturonate  (cytosol)
   Genes: HMPREF9526_RS04020 or WP_002286000.1

17. tagaturonate reductase (TAGURr), EC 1.1.1.58
   D-Altronate + Nicotinamide adenine dinucleotide <-> proton + Nicotinamide adenine dinucleotide - reduced + D-Tagaturonate  (cytosol)
   Genes: HMPREF9526_RS04030

18. lacaldehyde reductase (R-propane-1,2-diol forming) (LCARR), EC 1.1.1.77
   proton + (R)-lactaldehyde + Nicotinamide adenine dinucleotide - reduced <-> (R)-propane-1,2-diol + Nicotinamide adenine dinucleotide  (cytosol)
   Genes: HMPREF9526_RS01195 or WP_002294171.1

19. D-mannonate hydrolyase (MNNH), EC 4.2.1.8
   D-Mannonate -> 2-Dehydro-3-deoxy-D-gluconate + Water  (cytosol)
   Genes: uxuA or HMPREF9526_RS12785 or HMPREF9526_RS04650 or WP_002296275.1

20. L-ribulose-5-phosphate 3-epimerase (RB5PE), EC 5.1.3.22, 5.-.-.-
   L-Ribulose 5-phosphate <-> L-Xylulose 5-phosphate  (cytosol)
   Genes: 749524.3.751_38.peg

21. L-ribulose-phosphate 4-epimerase (RBP4E), EC 5.1.3.4
   L-Ribulose 5-phosphate <-> D-xylulose 5-phosphate(2-)  (cytosol)
   Genes: HMPREF9526_RS06025 or HMPREF9526_RS04365 or WP_002321043.1

22. Rhamnulokinase (RMK2), EC 2.7.1.5
   ATP + L-xylulose <-> ADP + proton + L-Xylulose 1-phosphate  (cytosol)
   Genes: WP_002288250.1 or HMPREF9526_RS01215

23. UDP galactose:undecaprenyl-phosphate galactose phosphotransferase (UCPGPT)
   Undecaprenyl phosphate + UDP-D-galactose(2-) <-> alpha-D-Galactosyl-diphosphoundecaprenol + UMP  (cytosol)
   Genes: HMPREF9526_RS08760

24. UDP-N-acetyl-D-glucosaminuronate 4-epimerase (UDPAGANTE)
   UDP-N-acetyl-D-glucosaminouronate <-> UDP-N-acetyl-D-galactosaminuronic acid  (cytosol)
   Genes: WP_002302184.1 or HMPREF9526_RS12925

25. UDP-glucose 4,6-hydro-lyase (UDP-4-dehydro-6-deoxy-D-glucose-forming) (UDPG46HL)
   UDPglucose <-> Water + UDP-4-dehydro-6-deoxy-D-glucose  (cytosol)
   Genes: WP_002296275.1 or HMPREF9526_RS04650 or HMPREF9526_RS12785 or uxuA

26. UDPglucoseNAD+ oxidoreductase (UDPGDr), EC 1.1.1.22
   Water + 2 Nicotinamide adenine dinucleotide + UDPglucose <-> 3 proton + 2 Nicotinamide adenine dinucleotide - reduced + UDP-D-glucuronate  (cytosol)
   Genes: WP_002302186.1 or HMPREF9526_RS12930

27. xylose isomerase (XYLI1), EC 5.3.1.5
   aldehydo-D-xylose <-> D-xylulose  (cytosol)
   Genes: (WP_002322281.1 or HMPREF9526_RS07170) or (HMPREF9526_RS08060 or E6A31_RS08105)

Genes: HMPREF9526_RS01175, WP_002287570.1, HMPREF9526_RS11835, E6A31_RS12030, araA, HMPREF9526_RS04360, HMPREF9526_RS04725, WP_002287262.1, HMPREF9526_RS01180, HMPREF9526_RS11880, HMPREF9526_RS01170, WP_002294414.1, HMPREF9526_RS12925, WP_002302184.1, WP_002294167.1, pth, udk, WP_002286000.1, HMPREF9526_RS04020, HMPREF9526_RS01195, WP_002294171.1, HMPREF9526_RS04655, uxuA, HMPREF9526_RS12785, HMPREF9526_RS04650, WP_002296275.1, 749524.3.751_38.peg, HMPREF9526_RS06025, HMPREF9526_RS04365, WP_002321043.1, WP_002288250.1, HMPREF9526_RS01215, HMPREF9526_RS04030, HMPREF9526_RS08760, WP_002302186.1, HMPREF9526_RS12930, WP_002322281.1, HMPREF9526_RS07170, HMPREF9526_RS08060, E6A31_RS08105